# Cardiolipin Biosynthesis CL(i-13:0/a-15:0/i-16:0/i-22:0) (SMP0055782, PW056699)

Organism: Homo sapiens
Category: Metabolite Pathway / Disease

## Summary
Cardiolipin (CL) is an important component of the inner mitochondrial membrane where it constitutes about 20% of the total lipid composition. It is essential for the optimal function of numerous enzymes that are involved in mitochondrial energy metabolism. (Wikipedia) Cardiolipin biosynthesis occurs mainly in the mitochondria, but there also exists an alternative synthesis route for CDP-diacylglycerol that takes place in the endoplasmic reticulum. This second route may supplement this pathway. All membrane-localized enzymes are coloured dark green in the image. First, dihydroxyacetone phosphate (or glycerone phosphate) from glycolysis is used by the cytosolic enzyme glycerol-3-phosphate dehydrogenase [NAD(+)] to synthesize sn-glycerol 3-phosphate. Second, the mitochondrial outer membrane enzyme glycerol-3-phosphate acyltransferase esterifies an acyl-group to the sn-1 position of sn-glycerol 3-phosphate to form 1-acyl-sn-glycerol 3-phosphate (lysophosphatidic acid or LPA). Third, the enzyme 1-acyl-sn-glycerol-3-phosphate acyltransferase converts LPA into phosphatidic acid (PA or 1,2-diacyl-sn-glycerol 3-phosphate) by esterifying an acyl-group to the sn-2 position of the glycerol backbone. PA is then transferred to the inner mitochondrial membrane to continue cardiolipin synthesis. Fourth, magnesium-dependent phosphatidate cytidylyltransferase catalyzes the conversion of PA into CDP-diacylglycerol. Fifth, CDP-diacylglycerol--glycerol-3-phosphate 3-phosphatidyltransferase synthesizes phosphatidylglycerophosphate (PGP). Sixth, phosphatidylglycerophosphatase and protein-tyrosine phosphatase dephosphorylates PGP to form phosphatidylglycerol (PG). Last, cardiolipin synthase catalyzes the synthesis of cardiolipin by transferring a phosphatidyl group from a second CDP-diacylglycerol to PG. It requires a divalent metal cation cofactor. Newly synthesized cardiolipins undergo remodeling, a process carried out by the enzyme tafazzin. A mutated tafazzin gene disrupts this post-synthetic remodeling and causes Barth syndrome (BTHS), an X-linked human disease (PMID: 16973164). BTHS patients seem to lack acyl specificity and consequently, many potential cardiolipin species can exist (PMID: 16226238).

## Proteins
Phosphatidate cytidylyltransferase 2 (CDS2, O95674); Cardiolipin synthase (CRLS1, Q9UJA2); CDP-diacylglycerol--glycerol-3-phosphate 3-phosphatidyltransferase, mitochondrial (PGS1, Q32NB8); Glycerol-3-phosphate acyltransferase 1, mitochondrial (GPAM, Q9HCL2); Glycerol-3-phosphate dehydrogenase [NAD(+)], cytoplasmic (GPD1, P21695); Phosphatidylglycerophosphatase and protein-tyrosine phosphatase 1 (PTPMT1, Q8WUK0); 1-acyl-sn-glycerol-3-phosphate acyltransferase epsilon (AGPAT5, Q9NUQ2)

## Metabolites
Anteisopentadecanoyl-CoA; CDP-DG(i-13:0/a-15:0); CDP-DG(i-16:0/i-22:0); CL(i-13:0/a-15:0/i-16:0/i-22:0); Coenzyme A; Cytidine monophosphate; Cytidine triphosphate; Dihydroxyacetone phosphate; Glycerol 3-phosphate; Hydrogen Ion; Isotridecanoyl-CoA; LPA(i-13:0/0:0); NAD; NADH; PA(i-13:0/a-15:0); PG(i-13:0/a-15:0); PGP(i-13:0/a-15:0); Phosphate; Pyrophosphate; Water

## Reactions
1. NADH + Dihydroxyacetone phosphate + Hydrogen Ion => NAD + Glycerol 3-phosphate; enzyme: Glycerol-3-phosphate dehydrogenase [NAD(+)], cytoplasmic (GPD1)
2. Isotridecanoyl-CoA + Glycerol 3-phosphate => Coenzyme A + LPA(i-13:0/0:0); enzyme: Glycerol-3-phosphate acyltransferase 1, mitochondrial (GPAM)
3. LPA(i-13:0/0:0) + Anteisopentadecanoyl-CoA => Coenzyme A + PA(i-13:0/a-15:0); enzyme: 1-acyl-sn-glycerol-3-phosphate acyltransferase epsilon (AGPAT5)
4. Cytidine triphosphate + PA(i-13:0/a-15:0) => CDP-DG(i-13:0/a-15:0) + Pyrophosphate; enzyme: Phosphatidate cytidylyltransferase 2 (CDS2); EC 2.7.7.41
5. CDP-DG(i-13:0/a-15:0) + Glycerol 3-phosphate => PGP(i-13:0/a-15:0) + Cytidine monophosphate; enzyme: CDP-diacylglycerol--glycerol-3-phosphate 3-phosphatidyltransferase, mitochondrial (PGS1); EC 2.7.8.5
6. PGP(i-13:0/a-15:0) + Water => PG(i-13:0/a-15:0) + Phosphate; enzyme: Phosphatidylglycerophosphatase and protein-tyrosine phosphatase 1 (PTPMT1)
7. CDP-DG(i-16:0/i-22:0) + PG(i-13:0/a-15:0) => Cytidine monophosphate + CL(i-13:0/a-15:0/i-16:0/i-22:0); enzyme: Cardiolipin synthase (CRLS1)

## Linked pathways
Glycolysis via Dihydroxyacetone phosphate

## References
PMID 16678169, PMID 21173190, PMID 22409430, PMID 18238778, PMID 16460752, PMID 24549054, PMID 7772607, PMID 14702039, PMID 17974005